One subsystem of 2702.101 (emmamglass/Gardnerella_Pangenome), a genome-scale metabolic model of Gardnerella vaginalis: 4 reactions and 7 genes.
The model file names no subsystems; reactions are grouped by the subsystem or pathway that their identifiers have in BiGG, VMH, KEGG or MetaCyc, so a group may be only a fragment of its pathway.
The model names genes by KEGG entries, such as tbw:NCTC13354_00293. These are probably homologs, not this organism's own genes.

reaction | equation | compartment | EC | gene rule | PMID
Udp-N-Acetylmuramoyl-L-Alanyl-D-Glutamate:(L)-Meso-2,6-Diaminoheptanedioate Gamma-Ligase (Adp-Forming) | meso-2,6-Diaminopimelate + UDP-N-acetylmuramoyl-L-alanyl-D-glutamate + ATP => UDP-N-acetylmuramoyl-L-alanyl-D-gamma-glutamyl-meso-2-6-diaminopimelate + ADP + Phosphate + H+ | cytosol | 6.3.2.13 | tbw:NCTC13354_00293 or smur:BWP33_05770 or blo:BL1356 | -
UDP-N-acetylmuramoyl-L-alanyl-D-glutamyl-meso-2,6-diaminopimeloyl-D-alanyl-D-alanine synthetase | ATP + Ala-Ala + UDP-N-acetylmuramoyl-L-alanyl-D-gamma-glutamyl-meso-2-6-diaminopimelate <=> ADP + Phosphate + H+ + UDP-N-acetylmuramoyl-L-alanyl-D-glutamyl-6-carboxy-L-lysyl-D-alanyl- D-alanine | cytosol | 6.3.2.10, 6.3.2.15 | slac:SKTS_14590 or gvh:HMPREF9231_1087 | -
N-Succinyl-LL-2,6-diaminoheptanedioate amidohydrolase | N-Succinyl-L-2,6-diaminopimelate + H2O <=> LL-2,6-Diaminopimelate + Succinate | cytosol | 3.5.1.18 | sgo:SGO_0459 | -
Acetyl-L,L-diaminopimelate aminotransferase | N-acetyl-LL-2,6-diaminopimelate + 2-Oxoglutarate <=> L-2-Acetamido-6-oxopimelate + L-Glutamate | cytosol | 2.6.1.- | tum:CBW65_11470 | -

Subsystem: Lysine biosynthesis